SRR9220014.asm1 (Gibbons-Lab/2021_microbiome_course_data): Fructose and mannose metabolism
Organism: an organism or community that the file does not name
8 reactions and 16 genes.
The model file names no subsystems; reactions are grouped by the subsystem or pathway that their identifiers have in BiGG, VMH, KEGG or MetaCyc, so a group may be only a fragment of its pathway.

- ATP + D-Galactose -> ADP + D-Galactose 6-phosphate + H+ in the cytosol. A6PAG, encoded by k141_123_93.
- CTP + D-Fructose 6-phosphate -> CDP + D-Fructose 1,6-bisphosphate + H+ in the cytosol. CD6P, encoded by k141_811_47.
- D-Fructose 1-phosphate <-> Dihydroxyacetone phosphate + D-Glyceraldehyde in the cytosol. D Fructose 1 phosphate D glyceraldehyde 3 phosphate lyase (EC 4.1.2.13), encoded by k141_1622_157 or k141_1709_126 or k141_1904_2 or k141_1971_286.
- D-Fructose 6-phosphate + ITP -> D-Fructose 1,6-bisphosphate + H+ + IDP in the cytosol. ID6P, encoded by k141_811_47.
- GTP + H+ + D-Mannose 1-phosphate -> GDP-D-mannose + Diphosphate in the cytosol. Mannose 1 phosphate guanylyltransferase (EC 2.7.7.13), encoded by k141_1622_200 or k141_1622_210 or k141_1723_2 or k141_270_103 or k141_744_9.
- H+ [extracellular space] + L-Rhamnose [extracellular space] -> H+ [cytosol] + L-Rhamnose [cytosol]. L-rhamnose transport via proton symport, encoded by k141_629_196.
- Nicotinamide adenine dinucleotide + D-Sorbitol -> D-Fructose + H+ + Nicotinamide adenine dinucleotide - reduced in the cytosol. D sorbitol dehydrogenase  D fructose producing (EC 1.1.1.14, 1.1.1.15), encoded by k141_1450_78 or k141_1971_325 or k141_629_195 or k141_629_197.
- D-Fructose 6-phosphate + UTP -> D-Fructose 1,6-bisphosphate + H+ + UDP in the cytosol. UTP:D-fructose-6-phosphate 1-phosphotransferase EC:2.7.1.11, encoded by k141_811_47.